thiamine salvage IV (yeast) in an organism or community that the file does not name
Subsystem of B_producta (DriesClose/Validation-PaRMMoSaHN), a genome-scale metabolic model of an organism or community that the file does not name. It holds 5 reactions and 3 genes.

- ATP + Toxopyrimidine -> H+ + ADP + 4-Amino-5-phosphomethyl-2-methylpyrimidine in the cytosol. ATP:4-amino-5-hydroxymethyl-2-methylpyrimidine 5-phosphotransferase (EC 2.7.1.49), encoded by OCPOBL_10020. KEGG R03471; MetaNetX MNXR100664.
- H+ + ATP + 4-Amino-5-phosphomethyl-2-methylpyrimidine <-> ADP + 4-Amino-2-methyl-5-diphosphomethylpyrimidine in the cytosol. ATP:4-amino-2-methyl-5-phosphomethylpyrimidine phosphotransferase (EC 2.7.4.7), encoded by OCPOBL_10020. KEGG R04509; MetaNetX MNXR103045.
- 4-Methyl-5--2-phosphoethyl-thiazole + 4-Amino-2-methyl-5-diphosphomethylpyrimidine -> PPi + Thiamine phosphate in the cytosol. 2-methyl-4-amino-5-hydroxymethylpyrimidine-diphosphate:4-methyl-5-(2-phosphoethyl)-thiazole 2-methyl-4-aminopyridine-5-methenyltransferase (EC 2.5.1.3), encoded by OCPOBL_10030. KEGG R03223; MetaNetX MNXR104908.
- H+ + 4-Amino-2-methyl-5-diphosphomethylpyrimidine + 2-(2-Carboxy-4-methylthiazol-5-yl)ethyl phosphate -> PPi + CO2 + Thiamine phosphate in the cytosol. thiamine-phosphate diphosphorylase (EC 2.5.1.3), encoded by OCPOBL_10030.
- ATP + 4-Methyl-5--2-hydroxyethyl-thiazole -> H+ + ADP + 4-Methyl-5--2-phosphoethyl-thiazole in the cytosol. ATP:4-methyl-5-(2-hydroxyethyl)-thiazole 2-phosphotransferase (EC 2.7.1.50), encoded by OCPOBL_10035. KEGG R04448; MetaNetX MNXR100611.